One subsystem of AGORA2 Escherichia coli DEC2D, a genome-scale metabolic model of Escherichia coli DEC2D, version 2.01: 16 reactions and 21 genes.

- 2-Deoxy-5-hydroxymethylcytidine-5-diphosphate + ATP <-> 2-Deoxy-5-hydroxymethylcytidine-5-triphosphate + ADP in the cytosol. ATP:2-deoxy-5-hydroxymethylcytidine-5-diphosphate phosphotransferase, encoded by WP_000963849.1.
- cytosine + Water + proton -> Ammonium + uracil in the cytosol. Cytosine Deaminase (EC 3.5.4.1), encoded by WP_001299008.1 or BE94_RS20620.
- hydrogenphosphate + Uridine <-> alpha-D-Ribose 1-phosphate + uracil in the cytosol. Pyrimidine-Nucleoside Phosphorylase (Uracil) (EC 2.4.2.2, 2.4.2.3), encoded by WP_000045177.1 or BE94_RS02515.
- dCTP + 2 Water -> dUMP + Ammonium + Diphosphate in the cytosol. dCTP aminohydrolase (dUMP-forming), encoded by BE94_RS11065 or WP_000553553.1.
- dUMP + Water -> Deoxyuridine + hydrogenphosphate in the cytosol. 5-Nucleotidase (dUMP) (EC 3.1.3.5, 3.1.3.89), encoded by (BE94_RS20010 or BE94_RS01965 or BE94_RS01960 or BE94_RS01950) or BE94_RS08295.
- 5,6-dihydrouracil + Water -> N-carbamoyl-beta-alaninate + proton in the cytosol. Dihydropyrimidinase (5, 6-Dihydrouracil) (EC 3.5.2.2), encoded by BE94_RS00735.
- 5,6-dihydrothymine + Water -> 3-Ureidoisobutyrate + proton in the cytosol. Dihydropyrimidinase (Dihydrothymine) (EC 3.5.2.2), encoded by BE94_RS00735.
- dUTP + Water -> dUMP + proton + Diphosphate in the cytosol. DUTP Diphosphatase (EC 3.6.1.-, 3.6.1.23, 3.6.1.9), encoded by (BE94_RS03785 or WP_000976070.1) or (BE94_RS06480 or WP_001296428.1 or WP_000892317.1).
- 5-Methylcytosine + Water + proton -> Ammonium + Thymine in the cytosol. 5-Methylcytosine aminohydrolase (EC 3.5.4.1), encoded by WP_001299008.1 or BE94_RS20620.
- hydrogenphosphate + Thymidine <-> 2-Deoxy-D-ribose 1-phosphate + Thymine in the cytosol. Thymidine Phosphorylase (EC 2.4.2.2, 2.4.2.4), encoded by WP_000477811.1 or BE94_RS22275.
- Water + UMP -> hydrogenphosphate + Uridine in the cytosol. 5-Nucleotidase (UMP) (EC 3.1.3.5), encoded by BE94_RS20010 or BE94_RS01965 or BE94_RS01960 or BE94_RS01950.
- dCMP + Water -> Deoxycytidine + hydrogenphosphate in the cytosol. 5-Nucleotidase (dCMP) (EC 3.1.3.5, 3.1.3.89), encoded by BE94_RS01950 or BE94_RS01960 or BE94_RS20010 or BE94_RS01965.
- Deoxycytidine + Water + proton -> Deoxyuridine + Ammonium in the cytosol. Deoxycytidine Deaminase (EC 3.5.4.5), encoded by (BE94_RS11065 or WP_000553553.1) or BE94_RS19775.
- CMP + Water -> Cytidine + hydrogenphosphate in the cytosol. 5-Nucleotidase (CMP) (EC 3.1.3.5, 3.1.3.91), encoded by BE94_RS20010 or BE94_RS01965 or BE94_RS01960 or BE94_RS01950.
- Cytidine + Water + proton -> Ammonium + Uridine in the cytosol. Cytidine Deaminase (EC 3.5.4.5), encoded by (BE94_RS11065 or WP_000553553.1) or BE94_RS19775.
- dTMP + Water -> hydrogenphosphate + Thymidine in the cytosol. 5-Nucleotidase (dTMP) (EC 3.1.3.35, 3.1.3.5, 3.1.3.89), encoded by BE94_RS01965 or BE94_RS20010 or BE94_RS01960 or BE94_RS01950.

Genes: WP_000963849.1, WP_001299008.1, BE94_RS20620, BE94_RS11065, WP_000553553.1, BE94_RS19775, BE94_RS00735, BE94_RS03785, WP_000976070.1, BE94_RS06480, WP_001296428.1, WP_000892317.1, BE94_RS20010, BE94_RS01965, BE94_RS01960, BE94_RS01950, BE94_RS08295, WP_000045177.1, BE94_RS02515, WP_000477811.1, BE94_RS22275

Subsystem: Pyrimidine catabolism